A KEGG organism pathway
Organism: Streptomyces sp. Go-475 (Prokaryotes > Bacteria > Actinomycetota > Streptomyces)
Genes are placed on KEGG's reference pathway by orthology. The organism may not use every step.
Only part of this genome's gene assignments is listed here.

Reactions
* UDP-glucose <=> UDP-glucuronate. UDP-glucose + H2O + 2 NAD+ <=> UDP-glucuronate + 2 NADH + 2 H+ (R00286, EC 1.1.1.22). Catalysed by UDPglucose 6-dehydrogenase: ywqF (C1703_15455).
* D-Xylulose <=> D-Xylulose 5-phosphate. ATP + D-Xylulose <=> ADP + D-Xylulose 5-phosphate (R01639, EC 2.7.1.17). Catalysed by xylulokinase: xylB1 (C1703_04455), xylB2 (C1703_11820).
* Pectin => Pectate. Pectin + n H2O <=> n Methanol + Pectate (R02362, EC 3.1.1.11). Catalysed by pectinesterase: pemA (C1703_08275), pelA3 (C1703_08295), pelA4 (C1703_18005).
* L-Xylulose <=> L-Xylulose 1-phosphate. ATP + L-Xylulose <=> ADP + L-Xylulose 1-phosphate (R01902, EC 2.7.1.5). Catalysed by rhamnulokinase: rhaB (C1703_36795).
* L-Xylulose <=> L-Lyxose (R01906, EC 5.3.1.-). Catalysed by L-rhamnose isomerase / sugar isomerase: xylA2 (C1703_36805).
* Pectate => 4-(4-Deoxy-alpha-D-gluc-4-enuronosyl)-D-galacturonate. Pectate <=> 4-(4-Deoxy-alpha-D-gluc-4-enuronosyl)-D-galacturonate + Pectate (R02361, EC 4.2.2.2). Catalysed by pectate lyase: pelA3, pelA4, pelE (C1703_03660), pel2 (C1703_08280), pel3 (C1703_08315); pectate lyase: pelA1 (C1703_03665), pelA2 (C1703_08250).

The pathway described above: Pentose and glucuronate interconversions - Streptomyces sp. Go-475
KEGG pathway stpg00040
Class: Metabolism > Carbohydrate metabolism
